blankName (QuantitativeBiology/ai-hackathon-humangem): Linoleate metabolism
Organism: Homo sapiens
35 reactions and 63 genes.

- linoleate + O2 => 9(S)-HPODE in the cytosol. linoleate:oxygen 9-oxidoreductase, no gene assigned.
- 9(S)-HPODE + H+ + NADPH <=> 9-hydroxyoctadecadienoate + H2O + NADP+ in the cytosol. MAR02438 (EC 1.14.99.1), encoded by PTGS2 or PTGS1.
- linoleate + O2 => 11-HpODE in the cytosol. linoleate:oxygen 11S-oxidoreductase (EC 1.13.11.45), no gene assigned. PMID 11686005.
- linoleate + O2 => 13(S)-HPODE in the cytosol. Linoleate:oxygen 13-oxidoreductase (EC 1.13.11.12, 1.13.11.33), encoded by ALOX15 or ALOX15B.
- 13(S)-HPODE + H+ + NADPH => 13(S)-HODE + H2O + NADP+ in the cytosol. MAR02441 (EC 1.11.1.9), encoded by GPX7 or PRDX6 or GPX8 or GPX4 or GPX2 or GPX6 or GPX3 or GPX5 or GPX1.
- 13(S)-HPODE + H2O <=> 4-hydroperoxy-2-nonenal + nonanoic acid in the cytosol. MAR02442, no gene assigned. PMID 11408659, 11686005.
- 4-hydroperoxy-2-nonenal <=> 4-oxo-2-nonenal + H2O in the cytosol. MAR02453, no gene assigned. PMID 11408659, 11686005.
- 1-hydroperoxy-8-carboxyoctyl-3,4-epoxynon-(2E)-enyl-ether <=> 4-oxo-2-nonenal + azelaic acid + 3 H+ in the cytosol. MAR02451, no gene assigned. PMID 11686005, 11408659.
- 1-hydroperoxy-8-carboxyoctyl-3,4-epoxynon-(2E)-enyl-ether <=> 3,4-epoxynonanal + azelaic acid + H+ in the cytosol. MAR02452, no gene assigned. PMID 11686005, 11408659.
- 3,4-epoxynonanal <=> 4-hydroxy-2-nonenal in the cytosol. MAR02454, no gene assigned. PMID 11686005, 11408659.
- 13(S)-HPODE + ferricytochrome C + H+ <=> 13-oxy-radical-octadecadienoate + ferrocytochrome C + H2O in the cytosol. MAR02443, no gene assigned.
- 13-oxo-(9Z,11E)-tridecadienoate + pentyl radical <=> 13-oxy-radical-octadecadienoate in the cytosol. MAR02444, no gene assigned. PMID 11742529.
- 12,13-epoxylinoleic acid-radical <=> 13-oxy-radical-octadecadienoate in the cytosol. MAR02445, no gene assigned. PMID 11742529.
- 12,13-epoxy-9-alkoxy-(10E)-octadecenoate + ferricytochrome C + H2O <=> 12,13-epoxy-9-hydroperoxy-(10E)-octadecenoate + ferrocytochrome C + H+ in the cytosol. MAR02447, no gene assigned.
- 12,13-epoxy-9-hydroperoxy-(10E)-octadecenoate + monodehydroascorbate <=> 12,13-epoxylinoleic acid-radical + ascorbate + O2 in the cytosol. MAR02446, no gene assigned. PMID 11742529.
- H+ + linoleate + NADPH + O2 => 9(10)-EpOME + H2O + NADP+ in the cytosol. MAR02455 (EC 1.14.14.1), encoded by CYP3A43 or CYP2D6 or CYP3A5 or CYP2C18 or CYP2E1 or CYP2J2 or CYP19A1 or CYP1B1 or CYP2C9 or CYP2C8 or CYP1A1 or CYP1A2 or CYP4B1 or CYP2U1 or CYP3A4 or CYP3A7 or CYP2C19 or CYP2S1 or CYP4F11 or CYP4Z1 or CYP4F12 or CYP4X1 or CYP4F8 or CYP2B6 or CYP2F1 or CYP2A13 or CYP2A7 or CYP2A6.
- 9(10)-EpOME + H2O <=> 9,10-hydroxyoctadec-12(Z)-enoate in the cytosol. 9(10)-EpOME hydrolase (EC 3.3.2.9, 3.3.2.10), encoded by EPHX2 or EPHX1. PMID 10933884.
- 9,10-hydroxyoctadec-12(Z)-enoate + UDP-glucuronate <=> 9-hydroxy-10-O-D-glucuronoside-(12Z)-octadecenoate + H+ + UDP in the cytosol. MAR02461 (EC 2.4.1.17), encoded by UGT2B10 or UGT2A3 or UGT2B28 or UGT3A1 or UGT2B4 or UGT1A6 or UGT3A2 or UGT2B7 or UGT2A1 or UGT2B15 or UGT2B17 or UGT2B11 or UGT1A5 or UGT1A9 or UGT1A1 or UGT1A8 or UGT1A10 or UGT1A3 or UGT1A7 or UGT1A4. PMID 10933884.
- 10-hydroxy-octadec-(12Z)-enoate-9-beta-D-glucuronide + H+ + UDP <=> 9,10-hydroxyoctadec-12(Z)-enoate + UDP-glucuronate in the cytosol. MAR02463 (EC 2.4.1.17), encoded by UGT2B10 or UGT2A3 or UGT2B28 or UGT3A1 or UGT2B4 or UGT1A6 or UGT3A2 or UGT2B7 or UGT2A1 or UGT2B15 or UGT2B17 or UGT2B11 or UGT1A5 or UGT1A9 or UGT1A1 or UGT1A8 or UGT1A10 or UGT1A3 or UGT1A7 or UGT1A4. PMID 10933884.
- 12,13-hydroxyoctadec-9(z)-enoate + UDP-glucuronate <=> 12-hydroxy-13-O-D-glucuronoside-octadec-(9Z)-enoate + H+ + UDP in the cytosol. MAR02467 (EC 2.4.1.17), encoded by UGT2B10 or UGT2A3 or UGT2B28 or UGT3A1 or UGT2B4 or UGT1A6 or UGT3A2 or UGT2B7 or UGT2A1 or UGT2B15 or UGT2B17 or UGT2B11 or UGT1A5 or UGT1A9 or UGT1A1 or UGT1A8 or UGT1A10 or UGT1A3 or UGT1A7 or UGT1A4. PMID 10933884.
- 12,13-hydroxyoctadec-9(z)-enoate + UDP-glucuronate <=> 12-O-D-glucuronoside-13-hydroxyoctadec-(9Z)-enoate + H+ + UDP in the cytosol. MAR02469 (EC 2.4.1.17), encoded by UGT2B10 or UGT2A3 or UGT2B28 or UGT3A1 or UGT2B4 or UGT1A6 or UGT3A2 or UGT2B7 or UGT2A1 or UGT2B15 or UGT2B17 or UGT2B11 or UGT1A5 or UGT1A9 or UGT1A1 or UGT1A8 or UGT1A10 or UGT1A3 or UGT1A7 or UGT1A4. PMID 10933884.
- H+ + linoleate + NADPH + O2 => 9(10)-EpOME + H2O + NADP+ in the endoplasmic reticulum. MAR02456 (EC 1.14.14.1), encoded by CYP3A43 or CYP2D6 or CYP3A5 or CYP2C18 or CYP2E1 or CYP2J2 or CYP19A1 or CYP1B1 or CYP2C9 or CYP2C8 or CYP1A1 or CYP1A2 or CYP4B1 or CYP2U1 or CYP3A4 or CYP3A7 or CYP2C19 or CYP2S1 or CYP4F11 or CYP4Z1 or CYP4F12 or CYP4X1 or CYP4F8 or CYP2B6 or CYP2F1 or CYP2A13 or CYP2A7 or CYP2A6.
- 9(10)-EpOME + H2O <=> 9,10-hydroxyoctadec-12(Z)-enoate in the endoplasmic reticulum. 9(10)-EpOME hydrolase (EC 3.3.2.9, 3.3.2.10), encoded by EPHX2 or EPHX1. PMID 10933884.
- 9,10-hydroxyoctadec-12(Z)-enoate + UDP-glucuronate => 9-hydroxy-10-O-D-glucuronoside-(12Z)-octadecenoate + H+ + UDP in the endoplasmic reticulum. MAR02462 (EC 2.4.1.17), encoded by UGT2B10 or UGT2A3 or UGT2B28 or UGT3A1 or UGT2B4 or UGT1A6 or UGT3A2 or UGT2B7 or UGT2A1 or UGT2B15 or UGT2B17 or UGT2B11 or UGT1A5 or UGT1A9 or UGT1A1 or UGT1A8 or UGT1A10 or UGT1A3 or UGT1A7 or UGT1A4. PMID 10933884.
- 9,10-hydroxyoctadec-12(Z)-enoate + UDP-glucuronate => 10-hydroxy-octadec-(12Z)-enoate-9-beta-D-glucuronide + H+ + UDP in the endoplasmic reticulum. MAR02464 (EC 2.4.1.17), encoded by UGT2B10 or UGT2A3 or UGT2B28 or UGT3A1 or UGT2B4 or UGT1A6 or UGT3A2 or UGT2B7 or UGT2A1 or UGT2B15 or UGT2B17 or UGT2B11 or UGT1A5 or UGT1A9 or UGT1A1 or UGT1A8 or UGT1A10 or UGT1A3 or UGT1A7 or UGT1A4. PMID 10933884.
- H+ + linoleate + NADPH + O2 => 12(13)-EpOME + H2O + NADP+ in the cytosol. MAR02457 (EC 1.14.14.1), encoded by CYP3A43 or CYP2D6 or CYP3A5 or CYP2C18 or CYP2E1 or CYP2J2 or CYP19A1 or CYP1B1 or CYP2C9 or CYP2C8 or CYP1A1 or CYP1A2 or CYP4B1 or CYP2U1 or CYP3A4 or CYP3A7 or CYP2C19 or CYP2S1 or CYP4F11 or CYP4Z1 or CYP4F12 or CYP4X1 or CYP4F8 or CYP2B6 or CYP2F1 or CYP2A13 or CYP2A7 or CYP2A6.
- 12(13)-EpOME + H2O <=> 12,13-hydroxyoctadec-9(z)-enoate in the cytosol. MAR02465 (EC 3.3.2.9, 3.3.2.10), encoded by EPHX2 or EPHX1. PMID 10933884.
- H+ + linoleate + NADPH + O2 => 12(13)-EpOME + H2O + NADP+ in the endoplasmic reticulum. MAR02458 (EC 1.14.14.1), encoded by CYP3A43 or CYP2D6 or CYP3A5 or CYP2C18 or CYP2E1 or CYP2J2 or CYP19A1 or CYP1B1 or CYP2C9 or CYP2C8 or CYP1A1 or CYP1A2 or CYP4B1 or CYP2U1 or CYP3A4 or CYP3A7 or CYP2C19 or CYP2S1 or CYP4F11 or CYP4Z1 or CYP4F12 or CYP4X1 or CYP4F8 or CYP2B6 or CYP2F1 or CYP2A13 or CYP2A7 or CYP2A6.
- 12(13)-EpOME + H2O <=> 12,13-hydroxyoctadec-9(z)-enoate in the endoplasmic reticulum. MAR02466 (EC 3.3.2.9, 3.3.2.10), encoded by EPHX2 or EPHX1. PMID 10933884.
- 12,13-hydroxyoctadec-9(z)-enoate + UDP-glucuronate => 12-hydroxy-13-O-D-glucuronoside-octadec-(9Z)-enoate + H+ + UDP in the endoplasmic reticulum. MAR02468 (EC 2.4.1.17), encoded by UGT2B10 or UGT2A3 or UGT2B28 or UGT3A1 or UGT2B4 or UGT1A6 or UGT3A2 or UGT2B7 or UGT2A1 or UGT2B15 or UGT2B17 or UGT2B11 or UGT1A5 or UGT1A9 or UGT1A1 or UGT1A8 or UGT1A10 or UGT1A3 or UGT1A7 or UGT1A4. PMID 10933884.
- 12,13-hydroxyoctadec-9(z)-enoate + UDP-glucuronate => 12-O-D-glucuronoside-13-hydroxyoctadec-(9Z)-enoate + H+ + UDP in the endoplasmic reticulum. MAR02470 (EC 2.4.1.17), encoded by UGT2B10 or UGT2A3 or UGT2B28 or UGT3A1 or UGT2B4 or UGT1A6 or UGT3A2 or UGT2B7 or UGT2A1 or UGT2B15 or UGT2B17 or UGT2B11 or UGT1A5 or UGT1A9 or UGT1A1 or UGT1A8 or UGT1A10 or UGT1A3 or UGT1A7 or UGT1A4. PMID 10933884.
- 12,13-epoxy-9-alkoxy-(10E)-octadecenoate + H+ <=> octanoate radical + trans-4,5-epoxy-(2E)-decenal in the cytosol. MAR02448, no gene assigned. PMID 11742529.
- 12,13-epoxy-9-alkoxy-(10E)-octadecenoate + H2O => 9,10-12,13-diepoxy-octadecanoate + hydroxide in the cytosol. MAR02449, no gene assigned. PMID 11686005, 11408659.
- 9,10-12,13-diepoxy-octadecanoate + O2 => 1-hydroperoxy-8-carboxyoctyl-3,4-epoxynon-(2E)-enyl-ether in the cytosol. MAR02450, no gene assigned. PMID 11686005, 11408659.
- 9,10-12,13-diepoxy-octadecanoate => 12,13-epoxy-9-alkoxy-(10E)-octadecenoate + H+ in the cytosol. MAR03830 (EC 4.2.1.17), no gene assigned. PMID 11408659, 11686005.

Genes: PTGS2, PTGS1, ALOX15, ALOX15B, GPX7, PRDX6, GPX8, GPX4, GPX2, GPX6, GPX3, GPX5, GPX1, CYP3A43, CYP2D6, CYP3A5, CYP2C18, CYP2E1, CYP2J2, CYP19A1, CYP1B1, CYP2C9, CYP2C8, CYP1A1, CYP1A2, CYP4B1, CYP2U1, CYP3A4, CYP3A7, CYP2C19, CYP2S1, CYP4F11, CYP4Z1, CYP4F12, CYP4X1, CYP4F8, CYP2B6, CYP2F1, CYP2A13, CYP2A7, CYP2A6, EPHX2, EPHX1, UGT2B10, UGT2A3, UGT2B28, UGT3A1, UGT2B4, UGT1A6, UGT3A2, UGT2B7, UGT2A1, UGT2B15, UGT2B17, UGT2B11, UGT1A5, UGT1A9, UGT1A1, UGT1A8, UGT1A10, UGT1A3, UGT1A7, UGT1A4